One subsystem of Lactobacillus iners LEAF 2053A-b (Tjmoutinho/Lactobacillus), a genome-scale metabolic model of Lactobacillus iners: 35 reactions and 31 genes.
The model file names no subsystems; reactions are grouped by the subsystem or pathway that their identifiers have in BiGG, VMH, KEGG or MetaCyc, so a group may be only a fragment of its pathway.

reaction | equation | compartment | EC | gene rule | PMID
ATP:CMP phosphotransferase | ATP + CMP + H+ <-> ADP + CDP | cytosol | 2.7.4.14, 2.7.4.25 | 879301_._3_._peg_._958 | -
2'-Deoxycytidine diphosphate:oxidized-thioredoxin 2'-oxidoreductase | CDP + trdrd -> H2O + dCDP + trdox | cytosol | 1.17.4.1 | 879301_._3_._peg_._472 and 879301_._3_._peg_._473 and 879301_._3_._peg_._474 | -
ATP:dCMP phosphotransferase | ATP + H+ + dCMP <-> ADP + dCDP | cytosol | 2.7.4.14, 2.7.4.25 | 879301_._3_._peg_._958 | -
NADPH:oxidized-thioredoxin oxidoreductase | NADPH + H+ + trdox <-> NADP + trdrd | cytosol | 1.6.4.5, 1.8.1.9 | 879301_._3_._peg_._583 or 879301_._3_._peg_._724 | -
2'-Deoxyuridine 5'-triphosphate:oxydized-thioredoxin 2'-oxidoreductase | CTP + trdrd -> H2O + dCTP + trdox | cytosol | 1.17.4.2 | 879301_._3_._peg_._391 | -
2'-Deoxyuridine 5'-triphosphate:oxydized-thioredoxin 2'-oxidoreductase | UTP + trdrd -> H2O + dUTP + trdox | cytosol | 1.17.4.2 | 879301_._3_._peg_._391 | -
dUTP nucleotidohydrolase | H2O + dUTP -> PPi + 2 H+ + dUMP | cytosol | 3.6.1.19, 3.6.1.23 | 879301_._3_._peg_._322 or 879301_._3_._peg_._247 | -
ATP:deoxyuridine 5'-phosphotransferase | ATP + Deoxyuridine <-> ADP + H+ + dUMP | cytosol | 2.7.1.21 | 879301_._3_._peg_._167 | -
ATP:dUMP phosphotransferase | ATP + H+ + dUMP <-> ADP + dUDP | cytosol | 2.7.4.4, 2.7.4.9 | 879301_._3_._peg_._123 | -
5,10-Methylenetetrahydrofolate:dUMP C-methyltransferase | 5-10-Methylenetetrahydrofolate + dUMP -> dTMP + Dihydrofolate | cytosol | 2.1.1.45 | 879301_._3_._peg_._1010 | -
ATP:thymidine 5'-phosphotransferase | ATP + Thymidine <-> ADP + H+ + dTMP | cytosol | 2.7.1.21 | 879301_._3_._peg_._167 | -
ATP:dTMP phosphotransferase | ATP + H+ + dTMP <-> ADP + dTDP | cytosol | 2.7.4.12, 2.7.4.13, 2.7.4.9 | 879301_._3_._peg_._1227 | -
2'-Deoxyuridine 5'-diphosphate:oxidized-thioredoxin 2'-oxidoreductase | UDP + trdrd -> H2O + dUDP + trdox | cytosol | 1.17.4.1 | 879301_._3_._peg_._472 and 879301_._3_._peg_._473 and 879301_._3_._peg_._474 | -
Cytosine aminohydrolase | H2O + H+ + Cytosine -> NH3 + Uracil | cytosol | 3.5.4.1 | 879301_._3_._peg_._744 | -
uracil hydro-lyase (adding D-ribose 5-phosphate;pseudouridine-5'-phosphate-forming) | Uracil + ribose-5-phosphate -> H2O + Pseudouridine 5'-phosphate | cytosol | 3.2.-.-, 4.2.1.70 | 879301_._3_._peg_._1037 and 879301_._3_._peg_._961 | -
UMP:diphosphate phospho-alpha-D-ribosyltransferase | Uracil + PRPP -> PPi + H+ + UMP | cytosol | 2.4.2.9 | 879301_._3_._peg_._163 and 879301_._3_._peg_._672 | -
GTP:uridine 5'-phosphotransferase | GTP + Uridine <-> GDP + H+ + UMP | cytosol | 2.7.1.48 | 879301_._3_._peg_._113 | -
ATP:UMP phosphotransferase | ATP + H+ + UMP <-> ADP + UDP | cytosol | 2.7.4.14, 2.7.4.22, 2.7.4.4 | 879301_._3_._peg_._345 or 879301_._3_._peg_._123 | -
ATP:uridine 5'-phosphotransferase | ATP + Uridine <-> ADP + H+ + UMP | cytosol | 2.7.1.48 | 879301_._3_._peg_._113 | -
ITP:uridine 5'-phosphotransferase | ITP + Uridine <-> H+ + IDP + UMP | cytosol | 2.7.1.48 | 879301_._3_._peg_._113 | -
ITP:cytidine 5'-phosphotransferase | ITP + Cytidine <-> CMP + H+ + IDP | cytosol | 2.7.1.48 | 879301_._3_._peg_._958 | -
dCMP aminohydrolase | H2O + H+ + dCMP -> NH3 + dUMP | cytosol | 3.5.4.12 | 879301_._3_._peg_._378 | -
Orotidine-5'-phosphate:diphosphate phospho-alpha-D-ribosyl-transferase | PRPP + Orotate -> PPi + H+ + Orotidylic acid | cytosol | 2.4.2.10 | 879301_._3_._peg_._668 | -
orotidine-5'-phosphate carboxy-lyase (UMP-forming) | H+ + Orotidylic acid -> CO2 + UMP | cytosol | 4.1.1.23 | 879301_._3_._peg_._669 | -
(S)-Dihydroorotate amidohydrolase | H2O + S-Dihydroorotate <-> H+ + N-Carbamoyl-L-aspartate | cytosol | 3.5.2.3 | 879301_._3_._peg_._674 | -
GTP:cytidine 5'-phosphotransferase | GTP + Cytidine <-> GDP + CMP + H+ | cytosol | 2.7.1.-, 2.7.1.48 | 879301_._3_._peg_._113 | -
UTP:L-glutamine amido-ligase (ADP-forming) | H2O + ATP + L-Glutamine + UTP -> ADP + Phosphate + L-Glutamate + CTP + 2 H+ | cytosol | 6.3.4.2 | 879301_._3_._peg_._817 | -
UTP:ammonia ligase(ADP-forming) | ATP + NH3 + UTP <-> ADP + Phosphate + CTP + 2 H+ | cytosol | 6.3.4.2 | 879301_._3_._peg_._817 | -
5-Methylcytosine aminohydrolase | H2O + H+ + 5-Methylcytosine -> NH3 + Thymine | cytosol | 3.5.4.1 | 879301_._3_._peg_._744 | -
hydrogen-carbonate:L-glutamine amido-ligase (ADP-forming, carbamate-phosphorylating) | H2O + 2 ATP + L-Glutamine + H2CO3 -> 2 ADP + Phosphate + L-Glutamate + 2 H+ + Carbamoylphosphate | cytosol | 6.3.5.5 | (879301_._3_._peg_._1035 or 879301_._3_._peg_._676) and (879301_._3_._peg_._1036 or 879301_._3_._peg_._675) | -
Carbamoyl-phosphate:L-aspartate carbamoyltransferase | L-Aspartate + Carbamoylphosphate -> Phosphate + H+ + N-Carbamoyl-L-aspartate | cytosol | 2.1.3.2 | 879301_._3_._peg_._673 | -
ATP:cytidine 5'-phosphotransferase | ATP + Cytidine <-> ADP + CMP + H+ | cytosol | 2.7.1.-, 2.7.1.213, 2.7.1.48 | 879301_._3_._peg_._113 | -
UTP:cytidine 5'-phosphotransferase | UTP + Cytidine <-> UDP + CMP + H+ | cytosol | 2.7.1.48 | 879301_._3_._peg_._113 | -
Deoxycytidine aminohydrolase | H2O + H+ + Deoxycytidine -> NH3 + Deoxyuridine | cytosol | 3.5.4.14, 3.5.4.5 | 879301_._3_._peg_._44 | -
Cytidine aminohydrolase | H2O + H+ + Cytidine -> NH3 + Uridine | cytosol | 3.5.4.5 | 879301_._3_._peg_._44 | -

Genes: 879301_._3_._peg_._958, 879301_._3_._peg_._391, 879301_._3_._peg_._669, 879301_._3_._peg_._744, 879301_._3_._peg_._378, 879301_._3_._peg_._668, 879301_._3_._peg_._674, 879301_._3_._peg_._113, 879301_._3_._peg_._167, 879301_._3_._peg_._1037, 879301_._3_._peg_._961, 879301_._3_._peg_._163, 879301_._3_._peg_._672, 879301_._3_._peg_._817, 879301_._3_._peg_._673, 879301_._3_._peg_._1035, 879301_._3_._peg_._676, 879301_._3_._peg_._1036, 879301_._3_._peg_._675, 879301_._3_._peg_._123, 879301_._3_._peg_._44, 879301_._3_._peg_._472, 879301_._3_._peg_._473, 879301_._3_._peg_._474, 879301_._3_._peg_._345, 879301_._3_._peg_._322, 879301_._3_._peg_._247, 879301_._3_._peg_._1227, 879301_._3_._peg_._583, 879301_._3_._peg_._724, 879301_._3_._peg_._1010

Subsystem: Pyrimidine metabolism